Path2Models BMID000000141904: Caprolactam degradation
Organism: Ketogulonicigenium vulgare (strain Y25)
3 reactions and 2 genes.
The model assigns no subsystems; reactions are grouped by the KEGG pathway of their KEGG reaction, so a group may be only a fragment of its pathway. Arrows are two-way because the pipeline did not curate directions.

1. Cyclohexanone,NADPH:oxygen oxidoreductase (6-hydroxylating 1,2-lactonizing), EC 1.14.13.16, 1.14.13.22
   H2O + hexano-6-lactone + NADP(+) ⇌ H(+) + dioxygen + NADPH + cyclohexanone  (intracellular)
   Genes: MetaCyc_GHQW_2519_MONOMER
   KEGG R02231

2. (3S)-3-hydroxyacyl-CoA hydro-lyase, EC 4.2.1.17
   H2O + 2,3-didehydroadipoyl-CoA ⇌ 3-hydroxyadipyl-CoA  (intracellular)
   KEGG R06942

3. (S)-3-hydroxyacyl-CoA:NAD+ oxidoreductase, EC 1.1.1.157, 1.1.1.35
   H(+) + NADH(2-) + 3-oxoadipyl-CoA(5-) ⇌ 3-hydroxyadipyl-CoA + NAD(+)  (intracellular)
   Genes: MetaCyc_GHQW_1812_MONOMER
   KEGG R06941